MGYG000316747.gff (ParkinsonLab/ChickenGIT_modeling): genome-scale metabolic model of an organism or community that the file does not name
File MGYG000316747.xml in the GitHub repository ParkinsonLab/ChickenGIT_modeling.
gapseq version: 1.4.0; Sequence DB md5sum: 954ab58 (2024-11-06, Bacteria)

The model has 1104 reactions, 993 metabolites and 287 genes. Metabolites by compartment: cytosol 868, extracellular space 122, periplasm 3.

Subsystems (reactions, genes):
- Reactions with no subsystem: 303, 34
- Exchange and demand reactions: 123, 0
- ethanol degradation II: 45, 4
- MUC-GLYCAN DEG: 44, 2
- aromatic biogenic amine degradation (bacteria): 43, 2
- heterolactic fermentation: 40, 15
- glycolysis I (from glucose 6-phosphate): 39, 10
- pyruvate fermentation to isobutanol (engineered): 36, 7
- glycolysis III (from glucose): 36, 9
- glycolysis II (from fructose 6-phosphate): 35, 9
- glycolysis IV (plant cytosol): 34, 8
- formaldehyde assimilation II (assimilatory RuMP Cycle): 33, 5
- Bifidobacterium shunt: 32, 10
- BIFIDOSHUNT2: 32, 10
- melibiose degradation: 30, 1
- methylglyoxal degradation III: 26, 4
- octane oxidation: 25, 1
- hypotaurine degradation: 25, 1
- limonene degradation IV (anaerobic): 25, 1
- 3-methylbutanol biosynthesis (engineered): 25, 8
- 1,3-propanediol biosynthesis (engineered): 25, 5
- L-isoleucine biosynthesis I (from threonine): 23, 6
- Calvin-Benson-Bassham cycle: 23, 7
- butanol and isobutanol biosynthesis (engineered): 22, 6
- L-tryptophan degradation V (side chain pathway): 22, 4
- L-isoleucine biosynthesis III: 21, 4
- L-valine biosynthesis: 21, 4
- glycogen degradation I: 21, 12
- pyruvate fermentation to ethanol I: 21, 7
- acetylene degradation: 21, 8
- ethanolamine utilization: 21, 8
- L-valine degradation II: 21, 5
- pyruvate fermentation to ethanol III: 20, 6
- tRNA charging: 20, 21
- ethanol degradation I: 19, 6
- (S)-propane-1,2-diol degradation: 19, 6
- pentose phosphate pathway (non-oxidative branch) II: 19, 5
- pyruvate fermentation to ethanol II: 18, 5
- gluconeogenesis I: 18, 8
- TCA cycle IV (2-oxoglutarate decarboxylase): 18, 4
- phenylethylamine degradation I: 18, 1
- L-tryptophan degradation VI (via tryptamine): 18, 1
- TYR-DEG-4HPAC: 18, 1
- L-methionine biosynthesis I: 17, 3
- methylaspartate cycle: 16, 4
- L-isoleucine biosynthesis II: 15, 4
- L-isoleucine biosynthesis IV: 15, 4
- alpha-tomatine degradation: 15, 5
- reductive TCA cycle I: 15, 2
- partial TCA cycle (obligate autotrophs): 15, 3
- TCA cycle V (2-oxoglutarate synthase): 15, 3
- TCA cycle VII (acetate-producers): 15, 3
- TCA cycle VI (Helicobacter): 15, 3
- TCA cycle I (prokaryotic): 15, 3
- D-galactose degradation I (Leloir pathway): 14, 7
- starch biosynthesis: 14, 6
- pentose phosphate pathway (non-oxidative branch): 13, 2
- LNT-DEGRADATION: 13, 7
- methylerythritol phosphate pathway I: 13, 5
- methylerythritol phosphate pathway II: 13, 6
- glycogen degradation II: 12, 7
- UMP biosynthesis II: 11, 6
- uracil degradation I (reductive): 11, 3
- thymine degradation: 11, 3
- pentose phosphate pathway (partial): 11, 2
- L-histidine biosynthesis: 11, 8
- adenine salvage: 10, 2
- Entner-Doudoroff pathway III (semi-phosphorylative): 10, 3
- purine nucleobases degradation II (anaerobic): 10, 5
- glycogen biosynthesis I (from ADP-D-Glucose): 10, 5
- glycogen biosynthesis III (from alpha-maltose 1-phosphate): 10, 4
- L-leucine biosynthesis: 10, 5
- NAD de novo biosynthesis I (from aspartate): 9, 4
- L-arginine biosynthesis II (acetyl cycle): 9, 8
- sucrose degradation II (sucrose synthase): 9, 3
- sucrose degradation IV (sucrose phosphorylase): 9, 3
- EXC-STARCH-N27: 8, 10
- reductive glycine pathway of autotrophic CO2 fixation: 8, 3
- glyoxylate cycle: 8, 2
- L-lysine biosynthesis I: 8, 7
- L-lysine biosynthesis VI: 8, 7
- UMP biosynthesis I: 8, 5
- UMP biosynthesis III: 8, 6
- GDP-mannose biosynthesis: 8, 3
- glucosylglycerol biosynthesis: 8, 4
- reductive TCA cycle II: 8, 1
- pyruvate fermentation to (R)-acetoin I: 7, 1
- pyruvate fermentation to (R)-acetoin II: 7, 1
- pyruvate fermentation to (S)-acetoin: 7, 1
- guanine and guanosine salvage II: 7, 1
- adenine and adenosine salvage III: 7, 1
- guanine and guanosine salvage: 7, 1
- L-arginine biosynthesis III (via N-acetyl-L-citrulline): 7, 7
- L-aspartate degradation I: 7, 2
- L-aspartate biosynthesis: 7, 2
- L-glutamate degradation II: 7, 2
- sulfolactate degradation III: 7, 2
- (R)-cysteate degradation: 7, 2
- TCA cycle VIII (Chlamydia): 7, 2
- L-lysine biosynthesis II: 7, 6
- THRBIOSYN-GS: 7, 4
- pyruvate fermentation to butanol I: 7, 4
- UDP-N-acetyl-D-glucosamine biosynthesis I: 7, 3
- S-(6-hydroxy-4-methylhexan-4-yl)-L-cysteinylglycine degradation: 7, 2
- dTDP-L-rhamnose biosynthesis: 7, 4
- L-rhamnose degradation I: 7, 3
- NAD de novo biosynthesis IV (anaerobic): 6, 3
- NAD de novo biosynthesis III: 6, 3
- NAD salvage pathway I (PNC VI cycle): 6, 2
- (S)-lactate fermentation to propanoate, acetate and hydrogen: 6, 4
- L-isoleucine biosynthesis V: 6, 1
- L-lysine biosynthesis III: 6, 5
- L-cysteine biosynthesis I: 6, 3
- PEPTIDOGLYCANSYN-PWY2: 6, 5
- sucrose degradation III (sucrose invertase): 6, 6
- 1,5-anhydrofructose degradation: 6, 2
- L-cysteine biosynthesis III (from L-homocysteine): 6, 2
- N10-formyl-tetrahydrofolate biosynthesis: 6, 3
- lactose degradation III: 6, 2
- pyrimidine deoxyribonucleotides de novo biosynthesis II: 6, 2
- adenosine ribonucleotides de novo biosynthesis: 5, 3
- NAD biosynthesis from 2-amino-3-carboxymuconate semialdehyde: 5, 2
- UTP and CTP de novo biosynthesis: 5, 3
- glycine betaine degradation I: 5, 2
- glycine betaine degradation III: 5, 2
- L-arginine biosynthesis IV (archaebacteria): 5, 5
- ARGSYN-SUCC-PWY: 5, 5
- ethylene glycol biosynthesis (engineered): 5, 4
- folate transformations I: 5, 3
- glucose and glucose-1-phosphate degradation: 5, 2
- GDP-glucose biosynthesis: 5, 2
- streptomycin biosynthesis: 5, 2
- UDP-alpha-D-glucose biosynthesis I: 5, 2
- CDP-6-deoxy-D-gulose biosynthesis: 5, 2
- inosine-5'-phosphate biosynthesis I: 5, 3
- IMPSYN-HIGH-HCO3: 5, 3
- guanosine ribonucleotides de novo biosynthesis: 5, 2
- L-threonine degradation III (to methylglyoxal): 5, 2
- inulin degradation: 5, 3
- thiazole component of thiamine diphosphate biosynthesis I: 5, 4
- THIAZOLE-SYN-GS1: 5, 4
- peptidoglycan maturation (meso-diaminopimelate containing): 5, 2
- tetrapyrrole biosynthesis I (from glutamate): 4, 4
- NAD salvage pathway II (PNC IV cycle): 4, 1
- urea cycle: 4, 4
- adenine and adenosine salvage I: 4, 1
- adenine and adenosine salvage II: 4, 1
- (aminomethyl)phosphonate degradation: 4, 1
- glyphosate degradation III: 4, 1
- L-threonine degradation I: 4, 4
- 2'-deoxy-alpha-D-ribose 1-phosphate degradation: 4, 4
- mycolyl-arabinogalactan-peptidoglycan complex biosynthesis: 4, 3
- L-homoserine biosynthesis: 4, 3
- L-methionine degradation II: 4, 1
- dimethyl sulfide biosynthesis from methionine: 4, 1
- UDP-N-acetylmuramoyl-pentapeptide biosynthesis II (lysine-containing): 4, 4
- UDP-N-acetylmuramoyl-pentapeptide biosynthesis I (meso-diaminopimelate containing): 4, 4
- erythritol biosynthesis I: 4, 3
- sucrose biosynthesis III: 4, 1
- formaldehyde oxidation I: 4, 1
- sedoheptulose bisphosphate bypass: 4, 1
- anteiso-branched-chain fatty acid biosynthesis: 4, 3
- odd iso-branched-chain fatty acid biosynthesis: 4, 3
- even iso-branched-chain fatty acid biosynthesis: 4, 3
- L-arabinose degradation I: 4, 2
- ethylene glycol degradation: 4, 2
- L-lactaldehyde degradation (anaerobic): 4, 2
- PWY-8440: 4, 2
- FUCDEGRA-NP: 4, 2
- pyridoxal 5'-phosphate biosynthesis I: 4, 3
- thiazole component of thiamine diphosphate biosynthesis II: 4, 3
- iso-bile acids biosynthesis I: 4, 2
- bile acids 3-O-epimerization: 4, 2
- adenosine deoxyribonucleotides de novo biosynthesis II: 4, 1
- guanosine deoxyribonucleotides de novo biosynthesis II: 4, 1
- superoxide radicals degradation: 3, 1
- PWY2: 3, 1
- UTP and CTP dephosphorylation II: 3, 7
- pyrimidine deoxyribonucleotides de novo biosynthesis I: 3, 7
- UTP and CTP dephosphorylation I: 3, 7
- pyrimidine deoxyribonucleotides biosynthesis from CTP: 3, 7
- ATP biosynthesis: 3, 6
- molybdenum cofactor biosynthesis: 3, 8
- arsenate detoxification I: 3, 14
- reductive monocarboxylic acid cycle: 3, 1
- L-serine degradation: 3, 1
- lactate fermentation to acetate, CO2 and hydrogen (Desulfovibrionales): 3, 2
- acetate conversion to acetyl-CoA: 3, 0
- cis-genanyl-CoA degradation: 3, 0
- PWY-8328: 3, 0
- ammonia assimilation cycle III: 3, 1
- L-glutamine biosynthesis I: 3, 1
- ammonia assimilation cycle II: 3, 1
- L-aspartate degradation II (aerobic): 3, 1
- L-aspartate degradation III (anaerobic): 3, 1
- L-ornithine biosynthesis I: 3, 3
- UDP-alpha-D-galactose biosynthesis: 3, 2
- ppGpp biosynthesis: 3, 1
- dipicolinate biosynthesis: 3, 3
- L-arginine degradation IV (arginine decarboxylase/agmatine deiminase pathway): 3, 3
- putrescine biosynthesis II: 3, 3
- L-homocysteine biosynthesis: 3, 2
- S-methyl-5-thio-alpha-D-ribose 1-phosphate degradation II: 3, 2
- S-methyl-5-thio-alpha-D-ribose 1-phosphate degradation III: 3, 2
- UDP-N-acetylmuramoyl-pentapeptide biosynthesis III (meso-diaminopimelate containing): 3, 3
- L-phenylalanine degradation II (anaerobic): 3, 2
- L-phenylalanine biosynthesis I: 3, 2
- L-phenylalanine degradation VI (Stickland reaction): 3, 2
- CMP-legionaminate biosynthesis I: 3, 2
- beta-(1,4)-mannan degradation: 3, 2
- beta-1,4-D-mannosyl-N-acetyl-D-glucosamine degradation: 3, 2
- reductive acetyl coenzyme A pathway I (homoacetogenic bacteria): 3, 2
- formate assimilation into 5,10-methylenetetrahydrofolate: 3, 2
- folate polyglutamylation: 3, 2
- LWP-GS: 3, 2
- formaldehyde assimilation I (serine pathway): 3, 2
- photorespiration II: 3, 2
- 5-aminoimidazole ribonucleotide biosynthesis I: 3, 3
- 5-aminoimidazole ribonucleotide biosynthesis II: 3, 3
- L-alanine biosynthesis I: 3, 1
- L-isoleucine degradation I: 3, 1
- L-leucine degradation I: 3, 1
- L-leucine degradation IV (Stickland reaction): 3, 1
- L-valine degradation III (oxidative Stickland reaction): 3, 1
- PWY-8184: 3, 1
- L-leucine degradation V (oxidative Stickland reaction): 3, 1
- L-valine degradation I: 3, 1
- bisabolene biosynthesis (engineered): 3, 1
- L-threonine biosynthesis: 3, 1
- trehalose biosynthesis IV: 3, 1
- spermidine biosynthesis I: 3, 1
- allantoin degradation to ureidoglycolate I (urea producing): 3, 1
- allantoin degradation to ureidoglycolate II (ammonia producing): 3, 1
- trehalose degradation IV: 3, 1
- cyanide degradation: 3, 0
- phosphopantothenate biosynthesis I: 3, 1
- siroheme biosynthesis: 3, 1
- factor 430 biosynthesis: 3, 1
- cob(II)yrinate a,c-diamide biosynthesis II (late cobalt incorporation): 3, 1
- cob(II)yrinate a,c-diamide biosynthesis I (early cobalt insertion): 3, 1
- 4-amino-2-methyl-5-diphosphomethylpyrimidine biosynthesis: 3, 2
- L-ascorbate biosynthesis VI (engineered pathway): 3, 2
- kojibiose degradation: 3, 1
- tetrapyrrole biosynthesis II (from glycine): 2, 2
- arsenate detoxification III (mycothiol): 2, 11
- oleandomycin activation/inactivation: 2, 6
- arsenate detoxification II: 2, 11
- roxarsone degradation I: 2, 11
- PI-ABC-TRANS: 2, 9
- NA-F0F1ATPSYN: 2, 8
- polyphosphate metabolism: 2, 1
- NAD biosynthesis III (from nicotinamide): 2, 0
- NAD salvage pathway IV (from nicotinamide riboside): 2, 0
- L-methionine degradation I (to L-homocysteine): 2, 1
- S-adenosyl-L-methionine cycle II: 2, 1
- S-adenosyl-L-methionine salvage I: 2, 1
- S-adenosyl-L-methionine biosynthesis: 2, 1
- PWY-6151-GS: 2, 1
- L-carnitine degradation III: 2, 1
- L-malate degradation II: 2, 1
- 2-aminoethylphosphonate degradation I: 2, 2
- 2-hydroxypenta-2,4-dienoate degradation: 2, 2
- L-threonine degradation IV: 2, 2
- triethylamine degradation: 2, 2
- 2-deoxy-D-ribose degradation I: 2, 2
- sulfoacetaldehyde degradation IV: 2, 2
- L-lysine fermentation to acetate and butanoate: 2, 2
- gallate degradation III (anaerobic): 2, 2
- acetate and ATP formation from acetyl-CoA I: 2, 2
- sulfoacetaldehyde degradation I: 2, 2
- pyruvate fermentation to acetate II: 2, 2
- sulfolactate degradation II: 2, 2
- L-glutamate biosynthesis II: 2, 2
- L-glutamate degradation X: 2, 2
- L-arabinose degradation III: 2, 2
- D-xylose degradation V: 2, 2
- purine nucleobases degradation I (anaerobic): 2, 2
- ectoine biosynthesis: 2, 2
- spermidine biosynthesis II: 2, 2
- norspermidine biosynthesis: 2, 2
- grixazone biosynthesis: 2, 2
- L-methionine biosynthesis IV: 2, 2
- platensimycin biosynthesis: 2, 2
- cremeomycin biosynthesis: 2, 2
- PWY-6559-2: 2, 2
- L-asparagine biosynthesis I: 2, 2
- CMP phosphorylation: 2, 2
- peptidoglycan recycling I: 2, 2
- L-tyrosine degradation II: 2, 2
- 4-hydroxyphenylpyruvate biosynthesis: 2, 2
- L-tyrosine degradation IV (to 4-methylphenol): 2, 2
- L-tyrosine degradation V (Stickland reaction): 2, 2
- indole-3-acetate biosynthesis VI (bacteria): 2, 2
- L-tryptophan degradation IV (via indole-3-lactate): 2, 2
- L-tyrosine degradation I: 2, 2
- L-tyrosine biosynthesis I: 2, 2
- PWY-8017-2: 2, 2
- pyruvate fermentation to lactate: 2, 1
- PWY-8086-GS: 2, 1
- D-mannose degradation I: 2, 1
- PWY3O-1743: 2, 1
- CDP-diacylglycerol biosynthesis II: 2, 1
- CDP-diacylglycerol biosynthesis I: 2, 1
- CDP-diacylglycerol biosynthesis III: 2, 1
- putrescine degradation I: 2, 1
- L-lysine degradation I: 2, 1
- putrescine degradation IV: 2, 1
- putrescine degradation V: 2, 1
- L-lysine degradation X: 2, 1
- glycine biosynthesis I: 2, 1
- PRPP biosynthesis: 2, 1
- purine ribonucleosides degradation: 2, 2
- galactitol degradation: 2, 3
- lactose and galactose degradation I: 2, 3
- N-acetyl-D-galactosamine degradation: 2, 3
- D-galactosamine and N-acetyl-D-galactosamine degradation: 2, 3
- pyrimidine ribonucleosides salvage II: 2, 1
- pyrimidine ribonucleosides salvage III: 2, 1
- mevalonate pathway II (archaea): 2, 0
- mono-trans, poly-cis decaprenyl phosphate biosynthesis: 2, 0
- isoprene biosynthesis II (engineered): 2, 0
- mevalonate pathway I: 2, 0
- inosine 5'-phosphate degradation: 2, 1
- pyruvate fermentation to butanol II (engineered): 2, 1
- formaldehyde oxidation VII (THF pathway): 2, 1
- xanthine and xanthosine salvage: 2, 1
- trehalose degradation VI (periplasmic): 2, 1
- chorismate biosynthesis from 3-dehydroquinate: 2, 2
- L-tyrosine biosynthesis II: 2, 3
- L-phenylalanine biosynthesis II: 2, 3
- L-tyrosine biosynthesis III: 2, 3
- Entner-Doudoroff shunt: 2, 1
- pyrimidine deoxyribonucleosides salvage: 2, 1
- dTDP-D-forosamine biosynthesis: 2, 2
- dTDP-D-desosamine biosynthesis: 2, 2
- dTDP-3-acetamido-alpha-D-fucose biosynthesis: 2, 2
- dTDP-D-olivose, dTDP-D-oliose and dTDP-D-mycarose biosynthesis: 2, 2
- dTDP-L-olivose biosynthesis: 2, 2
- dTDP-L-mycarose biosynthesis: 2, 2
- dTDP-L-megosamine biosynthesis: 2, 2
- dTDP-4-O-demethyl-beta-L-noviose biosynthesis: 2, 2
- dTDP-D-beta-fucofuranose biosynthesis: 2, 2
- dTDP-N-acetylthomosamine biosynthesis: 2, 2
- dTDP-N-acetylviosamine biosynthesis: 2, 2
- dTDP-3-acetamido-3,6-dideoxy-alpha-D-glucose biosynthesis: 2, 2
- dTDP-6-deoxy-alpha-D-allose biosynthesis: 2, 2
- dTDP-alpha-D-mycaminose biosynthesis: 2, 2
- dTDP-beta-L-4-epi-vancosamine biosynthesis: 2, 2
- dTDP-beta-L-digitoxose biosynthesis: 2, 2
- dTDP-D-ravidosamine and dTDP-4-acetyl-D-ravidosamine biosynthesis: 2, 2
- dTDP-L-daunosamine biosynthesis: 2, 2
- dTDP-sibirosamine biosynthesis: 2, 2
- glycerol degradation III: 2, 2
- 1,2-propanediol biosynthesis from lactate (engineered): 2, 2
- m-cresol degradation: 2, 1
- 1,3-dimethylbenzene degradation to 3-methylbenzoate: 2, 1
- 1,4-dimethylbenzene degradation to 4-methylbenzoate: 2, 1
- 3-chlorotoluene degradation II: 2, 1
- 2,5-xylenol and 3,5-xylenol degradation: 2, 1
- toluene degradation to benzoate: 2, 1
- L-proline biosynthesis I: 2, 1
- hydroxymethylpyrimidine salvage: 2, 1
- thiamine salvage IV (yeast): 2, 1
- L-serine biosynthesis I: 2, 1
- L-asparagine biosynthesis III (tRNA-dependent): 2, 1
- bile acid 7alpha-dehydroxylation: 2, 1
- BAI-PWY: 2, 1
- L-alanine biosynthesis III: 2, 1
- molybdopterin biosynthesis: 2, 1
- [2Fe-2S] iron-sulfur cluster biosynthesis: 2, 1
- tRNA-uridine 2-thiolation and selenation (bacteria): 2, 1
- bis(guanylyl molybdopterin) cofactor sulfurylation: 2, 1
- cytidylyl molybdenum cofactor sulfurylation: 2, 1
- ISOBILE-BIOSYN: 2, 2
- glycolate and glyoxylate degradation I: 1, 1
- pyruvate fermentation to acetoin III: 1, 1
- long chain fatty acid ester synthesis (engineered): 1, 1
- pyruvate decarboxylation to acetyl CoA: 1, 1
- PWY2B4Q-9: 1, 6
- pyrimidine deoxyribonucleotides de novo biosynthesis III: 1, 6
- poly(ribitol phosphate) wall teichoic acid biosynthesis I (B. subtilis): 1, 6
- poly(ribitol phosphate) wall teichoic acid biosynthesis II (S. aureus): 1, 6
- poly(3-O-beta-D-glucopyranosyl-N-acetylgalactosamine 1-phosphate) wall teichoic acid biosynthesis: 1, 6
- PWY-8421: 1, 6
- PWY-8422: 1, 6
- PWY-8423: 1, 6
- poly(glycerol phosphate) wall teichoic acid biosynthesis: 1, 6
- L-glutamine degradation II: 1, 1
- guadinomine B biosynthesis: 1, 1
- methylgallate degradation: 1, 1
- protocatechuate degradation I (meta-cleavage pathway): 1, 1
- L-alanine degradation II (to D-lactate): 1, 1
- L-glutamate degradation I: 1, 1
- L-glutamate degradation V (via hydroxyglutarate): 1, 1
- 4-aminobutanoate degradation V: 1, 1
- ethene biosynthesis IV (engineered): 1, 1
- L-glutamate degradation XI (reductive Stickland reaction): 1, 1
- L-glutamate biosynthesis III: 1, 1
- trans-4-hydroxy-L-proline degradation II: 1, 1
- D-galacturonate degradation II: 1, 1
- D-galactarate degradation II: 1, 1
- D-glucarate degradation II: 1, 1
- D-glucuronate degradation II: 1, 1
- L-lyxonate degradation: 1, 1
- oxalate degradation IV: 1, 1
- glycine degradation (Stickland reaction): 1, 1
- glycine biosynthesis III: 1, 3
- UDP-N-acetyl-D-galactosamine biosynthesis I: 1, 2
- teichuronic acid biosynthesis (B. subtilis 168): 1, 2
- L-asparagine biosynthesis II: 1, 2
- L-asparagine degradation I: 1, 1
- PWY-8402: 1, 1
- L-arginine degradation X (arginine monooxygenase pathway): 1, 1
- arginine dependent acid resistance: 1, 1
- L-arginine degradation III (arginine decarboxylase/agmatinase pathway): 1, 1
- putrescine biosynthesis I: 1, 1
- spermidine biosynthesis III: 1, 1
- D-cycloserine biosynthesis: 1, 1
- L-cysteine biosynthesis VII (from S-sulfo-L-cysteine): 1, 1
- L-tryptophan biosynthesis: 1, 1
- TRPSYN-PWY2: 1, 1
- L-homophenylalanine biosynthesis: 1, 2
- L-cysteine degradation II: 1, 1
- glycerol degradation I: 1, 1
- L-cysteine degradation III: 1, 2
- pyrimidine nucleobases salvage I: 1, 1
- glycerol degradation V: 1, 1
- glycerol degradation II: 1, 1
- D-tagatose degradation: 1, 1
- L-citrulline degradation: 1, 1
- L-ornithine degradation II (Stickland reaction): 1, 1
- PWY-8187: 1, 1
- ARGDEGRAD-PWY2: 1, 1
- aminopropanol phosphate biosynthesis II: 1, 1
- L-threonine degradation II: 1, 1
- UDP-beta-L-arabinose biosynthesis I (from UDP-alpha-D-xylose): 1, 2
- purine deoxyribonucleosides salvage: 1, 1
- D-arabitol degradation: 1, 2
- xylitol degradation: 1, 2
- D-xylose degradation I: 1, 2
- tetrahydrofolate salvage from 5,10-methenyltetrahydrofolate: 1, 1
- 3-dehydroquinate biosynthesis I: 1, 1
- L-lysine biosynthesis V: 1, 2
- L-lysine degradation V: 1, 2
- trans, trans-farnesyl diphosphate biosynthesis: 1, 1
- chitin derivatives degradation: 1, 1
- D-xylose degradation IV: 1, 1
- D-xylose degradation VI: 1, 1
- L-arabinose degradation V: 1, 1
- spermine biosynthesis: 1, 0
- D-galactonate degradation: 1, 1
- nicotinate degradation III: 1, 2
- fructose degradation: 1, 2
- D-arabinose degradation I: 1, 1
- fucose degradation: 1, 1
- 4-nitrotoluene degradation I: 1, 1
- p-cymene degradation to p-cumate: 1, 1
- (-)-dehydrodiconiferyl alcohol degradation: 1, 1
- L-arginine degradation II (AST pathway): 1, 1
- L-lyxose degradation: 1, 1
- L-ascorbate degradation I (bacterial, anaerobic): 1, 1
- L-ascorbate degradation II (bacterial, aerobic): 1, 1
- pyruvate fermentation to butanoate: 1, 0
- incomplete reductive TCA cycle: 1, 0
- pyruvate fermentation to acetone: 1, 0
- pyruvate fermentation to hexanol (engineered): 1, 0
- isopropanol biosynthesis (engineered): 1, 0
- PWY-8189: 1, 0
- PWY-8275: 1, 0
- PYR-ACCOA-FROX: 1, 0
- L-selenocysteine biosynthesis I (bacteria): 1, 1
- queuosine biosynthesis: 1, 1
- queuosine biosynthesis III (queuosine salvage): 1, 1
- acyl-[acyl-carrier protein] thioesterase pathway: 1, 2
- palmitoleate biosynthesis II (plants and bacteria): 1, 2
- palmitate biosynthesis II (type II fatty acid synthase): 1, 2
- cis-vaccenate biosynthesis: 1, 2
- stearate biosynthesis II (bacteria and plants): 1, 2
- palmitate biosynthesis I (type I fatty acid synthase): 1, 2
- palmitoleate biosynthesis I (from (5Z)-dodec-5-enoate): 1, 2
- bacterial bioluminescence: 1, 2
- mycobacterial sulfolipid biosynthesis: 1, 2
- PWY-8279: 1, 2
- stearate biosynthesis IV: 1, 2
- pyrimidine deoxyribonucleotide phosphorylation: 1, 1
- glutaminyl-tRNAgln biosynthesis via transamidation: 1, 1
- trans-lycopene biosynthesis II (oxygenic phototrophs and green sulfur bacteria): 1, 1
- L-malate degradation I: 1, 1
- L-arginine degradation IX (arginine:pyruvate transaminase pathway): 1, 1
- hydrogen production I: 1, 2
- choline degradation III: 1, 1
- 5,6-dimethylbenzimidazole biosynthesis II (anaerobic): 1, 1
- PWY-8095: 1, 1
- PWY-8096: 1, 1
- PWY-8097: 1, 1
- NADP-RED-FD-NADH: 1, 1
- INULIN-DEGRADATION: 1, 1

Biomass reaction Bacterial Gram-positive biomass reaction: 36.5027 H2O + 0.0051655 TPP + 41.3099 ATP + 0.0051655 NADP + 0.302882 L-Glutamate + 0.302882 L-Glutamine + 0.0051655 NAD + 0.131708 L-Methionine + 0.0051655 S-Adenosyl-L-methionine + 0.0051655 CoA + 0.25153 L-Serine + 0.172124 L-Aspartate + 0.310489 L-Alanine + 0.475006 Glycine + 0.065235 GTP + 0.37563 L-Lysine + 0.172124 L-Asparagine + 0.224427 L-Arginine + 0.0434227 UTP + 0.0401912 CTP + 0.063239 L-Tryptophan + 0.204457 L-Phenylalanine + 0.128855 L-Tyrosine + 0.0660919 L-Cysteine + 0.0051655 Tetrahydrofolate + 0.0051655 10-Formyltetrahydrofolate + 0.216819 L-Threonine + 0.403208 L-Leucine + 0.0142772 dATP + 0.0051655 Putrescine + 0.0950963 L-Histidine + 0.357086 L-Valine + 0.0277901 dGTP + 0.0051655 Spermidine + 0.313818 L-Isoleucine + 0.0142772 TTP + 0.0051655 Heme + 0.00729445 Mn2+ + 0.00729445 Zn2+ + 0.00729445 Sulfate + 0.186864 L-Proline + 0.00729445 Co2+ + 0.00729445 fe3 + 0.00729445 Ca2+ + 0.00729445 Cu2+ + 0.00729445 Fe2+ + 0.00729445 K+ + 0.0051655 ACP + 0.00729445 Mg + 0.0277901 dCTP + 0.00729445 Cl- + 0.0051655 GSH + 0.0051655 FAD + 0.0051655 5-Methyltetrahydrofolate + 0.0051655 Pyridoxal phosphate + 0.0051655 Riboflavin + 0.0051655 Calomide + 0.0051655 Siroheme + 0.00868943 Phosphatidylglycerol dioctadecanoyl + 0.00868943 Stearoylcardiolipin (B. subtilis) + 0.00868943 Diisoheptadecanoylphosphatidylglycerol + 0.00868943 Isoheptadecanoylcardiolipin (B. subtilis) + 0.00868943 Dianteisoheptadecanoylphosphatidylglycerol + 0.00868943 Anteisoheptadecanoylcardiolipin (B. subtilis) + 0.00868943 phosphatidylethanolamine dioctadecanoyl + 0.00868943 Dianteisoheptadecanoylphosphatidylethanolamine + 0.00868943 Diisoheptadecanoylphosphatidylethanolamine + 0.00189232 Bactoprenyl diphosphate + 0.00189232 tcam + 0.00189232 Peptidoglycan polymer (n subunits) + 0.00189232 glycerol teichoic acid (n=45), linked, unsubstituted + 0.00189232 glycerol teichoic acid (n=45), linked, D-ala substituted + 0.00189232 glycerol teichoic acid (n=45), linked, glucose substituted + 0.00189232 Stearoyllipoteichoic acid (n=24), linked, unsubstituted + 0.00189232 Isoheptadecanoyllipoteichoic acid (n=24), linked, unsubstituted + 0.00189232 Anteisoheptadecanoyllipoteichoic acid (n=24), linked, unsubstituted + 0.00189232 Stearoyllipoteichoic acid (n=24), linked, glucose substituted + 0.00189232 Isoheptadecanoyllipoteichoic acid (n=24), linked, glucose substituted + 0.00189232 Anteisoheptadecanoyllipoteichoic acid (n=24), linked, glucose substituted + 0.00189232 Stearoyllipoteichoic acid (n=24), linked, N-acetyl-D-glucosamine + 0.00189232 Isoheptadecanoyllipoteichoic acid (n=24), linked, N-acetyl-D-glucosamine + 0.00189232 Anteisoheptadecanoyllipoteichoic acid (n=24), linked, N-acetyl-D-glucosamine + 0.00189232 Stearoyllipoteichoic acid (n=24), linked, D-alanine substituted + 0.00189232 Isoheptadecanoyllipoteichoic acid (n=24), linked, D-alanine substituted + 0.00189232 Anteisoheptadecanoyllipoteichoic acid (n=24), linked, D-alanine substituted => 41.257 H+ + 41.257 ADP + 41.2497 Phosphate + 0.285899 PPi + 0.0051655 apo-ACP + 0.0051655 Dimethylbenzimidazole + 0.0051655 Cobinamide + 0.00756929 Peptidoglycan polymer (n-1 subunits) + Biomass